Lipopolysaccharide biosynthesis in Escherichia coli KTE165
Subsystem of AGORA2 Escherichia coli KTE165, a genome-scale metabolic model of Escherichia coli KTE165, version 2.01. It holds 30 reactions and 35 genes.

reaction | equation | compartment | EC | gene rule | PMID
KDOPSr: 3-deoxy-D-manno-octulosonic-acid 8-phosphate synthease, reversible | D-Arabinose 5-phosphate + H2O + Phosphoenolpyruvate ⇌ 3-Deoxy-D-manno-octulosonate 8-phosphate + phosphate | cytosol | 2.5.1.55 | A31K_RS06540 | -
KDOPP: 3-deoxy-manno-octulosonate-8-phosphatase | H2O + 3-Deoxy-D-manno-octulosonate 8-phosphate → 3-Deoxy-D-manno-2-octulosonate + phosphate | cytosol | 3.1.3.45 | A31K_RS18830 | -
KDOCT2: 3-deoxy-manno-octulosonate cytidylyltransferase | CTP + 3-Deoxy-D-manno-2-octulosonate → CMP-3-deoxy-D-manno-octulosonate + Diphosphate | cytosol | 2.7.7.38 | (WP_000011610.1 or WP_001606113.1 or A31K_RS08055 or A31K_RS20095) or (WP_000922438.1 or A31K_RS11775) | -
CDOSKT: 3-deoxy-D-manno-octulosonic acid transferase | CMP-3-deoxy-D-manno-octulosonate + KDO-lipid IV(A) ⇌ CMP + H+ + KDO(2)-lipid IV(A) | cytosol | 2.4.99.13 | - | -
EDTXS1: Endotoxin Synthesis (lauroyl transferase) | Dodecanoyl-ACP (n-C12:0ACP) + KDO(2)-lipid IV(A) → acyl carrier protein + KDO(2)-lipid IV(A) with laurate | cytosol | 2.3.1.- | A31K_RS00985 or A31K_RS07490 or A31K_RS04010 or WP_001295958.1 | -
EDTXS2: Endotoxin Synthesis (myristoyl transferase) | KDO(2)-lipid IV(A) with laurate + Myristoyl-ACP (n-C14:0ACP) → acyl carrier protein + KDO(2)-lipid (A) | cytosol | 2.3.1.- | WP_001296141.1 | -
HEPT1: heptosyltransferase I (LPS core synthesis) | ADP-L-glycero-D-manno-heptose + KDO(2)-lipid (A) → ADP + H+ + heptosyl-kdo2-lipidA | cytosol | 2.4.1.- | A31K_RS16725 | -
HEPT2: heptosyltransferase II (LPS core synthesis) | ADP-L-glycero-D-manno-heptose + heptosyl-kdo2-lipidA → ADP + H+ + heptosyl-heptosyl-kdo2-lipidA | cytosol | 2.4.1.- | A31K_RS16730 | -
HEPK1: LPS heptose kinase I (LPS core synthesis) | ATP + heptosyl-heptosyl-kdo2-lipidA → ADP + H+ + phospho-heptosyl-heptosyl-kdo2-lipidA | cytosol | 2.7.1.166 | A31K_RS16680 | -
HEPT3: heptosyltransferase III (LPS core synthesis) | ADP-L-glycero-D-manno-heptose + phospho-heptosyl-heptosyl-kdo2-lipidA → ADP + H+ + heptosyl-phospho-heptosyl-heptosyl-kdo2-lipidA | cytosol | 2.4.1.- | A31K_RS16670 | -
HEPK2: LPS heptose kinase II (LPS core synthesis) | ATP + heptosyl-phospho-heptosyl-heptosyl-kdo2-lipidA → ADP + H+ + phospho-heptosyl-phospho-heptosyl-heptosyl-kdo2-lipidA | cytosol | 2.7.1.167 | A31K_RS16705 | -
MOAT3C: 3-deoxy-D-manno-octulosonic acid transferase III (LPS core biosynthesis) | CMP-3-deoxy-D-manno-octulosonate + phospho-heptosyl-phospho-heptosyl-heptosyl-kdo2-lipidA → CMP + H+ + kdo-phospho-heptosyl-phospho-heptosyl-heptosyl-kdo2-lipidA | cytosol | 2.4.99.12 | A31K_RS16710 | -
RHAT1: rhamnosyltransferase I (LPS core biosynthesis) | dTDP-L-rhamnose + kdo-phospho-heptosyl-phospho-heptosyl-heptosyl-kdo2-lipidA → dTDP + H+ + inner core oligosaccharide lipid A (E coli) | cytosol | 2.4.1.- | - | -
GLCTR1: glucosyltransferase I (LPS core synthesis) | inner core oligosaccharide lipid A (E coli) + UDPglucose → glucosyl-inner core oligosaccharide lipid A + H+ + UDP | cytosol | 2.4.1.- | A31K_RS16675 | -
GALT1: galactosyltransferase I (LPS core synthesis) | glucosyl-inner core oligosaccharide lipid A + UDPglucose → galactosyl-glucosyl-inner core oligosaccharide lipid A + H+ + UDP | cytosol | 2.4.1.- | A31K_RS16690 | -
GLCTR2: glucosyltransferase II (LPS core synthesis) | galactosyl-glucosyl-inner core oligosaccharide lipid A + UDPglucose → glucosyl-galactosyl-glucosyl-inner core oligosaccharide lipid A + H+ + UDP | cytosol | 2.4.1.- | - | -
GLCTR3: glucosyltransferase III (LPS core synthesis) | glucosyl-galactosyl-glucosyl-inner core oligosaccharide lipid A + UDPglucose → glucosyl-glucosyl-galactosyl-glucosyl-inner core oligosaccharide lipid A + H+ + UDP | cytosol | 2.4.1.- | - | -
HEPT4: heptosyltransferase IV (LPS core synthesis) | ADP-L-glycero-D-manno-heptose + glucosyl-glucosyl-galactosyl-glucosyl-inner core oligosaccharide lipid A → ADP + core oligosaccharide lipid A + H+ | cytosol | 2.4.1.56 | A31K_RS16715 | -
MOAT: 3-deoxy-D-manno-octulosonic acid transferase | CMP-3-deoxy-D-manno-octulosonate + 2,3,23-Tetrakis(beta-hydroxymyristoyl)-D-glucosaminyl-1,6-beta-D-glucosamine 1,4-bisphosphate → CMP + H+ + KDO-lipid IV(A) | cytosol | 2.4.99.12 | - | -
S7PIr: sedoheptulose 7-phosphate isomerase (reversible) | Sedoheptulose 7-phosphate ⇌ D-Glycero-D-manno-heptose 7-phosphate | cytosol | 5.3.1.- | - | -
GMHEPK: D-glycero-D-manno-heptose 7-phosphate kinase | ATP + D-Glycero-D-manno-heptose 7-phosphate → ADP + D-Glycero-D-manno-heptose 1,7-bisphosphate + H+ | cytosol | 2.7.1.167, 2.7.7.70 | - | -
GMHEPPA: D-glycero-D-manno-heptose 1,7-bisphosphate phosphatase | D-Glycero-D-manno-heptose 1,7-bisphosphate + H2O → D-Glycero-D-manno-heptose 1-phosphate + phosphate | cytosol | 3.1.3.82, 3.1.3.83 | A31K_RS11645 or WP_001296149.1 | -
GMHEPAT: D-glycero-D-manno-hepose 1-phosphate adenyltransferase | ATP + D-Glycero-D-manno-heptose 1-phosphate + H+ → ADP-D-glycero-D-manno-heptose + Diphosphate | cytosol | 2.7.1.167, 2.7.7.70 | - | -
AGMHE: ADP-D-glycero-D-manno-heptose epimerase | ADP-D-glycero-D-manno-heptose → ADP-L-glycero-D-manno-heptose | cytosol | 5.1.3.20 | A31K_RS16735 or WP_001606739.1 | -
TDPDRRr: dTDP-4-dehydrorhamnose reductase, reversible | dTDP-4-dehydro-6-deoxy-L-mannose(2-) + H+ + NADPH ⇌ dTDP-L-rhamnose + NADP+ | cytosol | 1.1.1.133 | A31K_RS02730 or A31K_RS02730 | -
UHGADA: UDP-3-O-acetylglucosamine deacetylase | H2O + UDP-3-O-(3-hydroxytetradecanoyl)-N-acetylglucosamine → Acetate + UDP-3-O-(3-hydroxytetradecanoyl)-D-glucosamine | cytosol | 3.5.1.108 | A31K_RS12190 or WP_000595482.1 | -
U23GAAT: UDP-3-O-(3-hydroxymyristoyl)glucosamine acyltransferase | (R)-3-Hydroxytetradecanoyl-[acyl-carrier protein] + UDP-3-O-(3-hydroxytetradecanoyl)-D-glucosamine → acyl carrier protein + H+ + UDP-2,3-bis(3-hydroxytetradecanoyl)glucosamine | cytosol | 2.3.1.191 | A31K_RS11755 | -
LPADSS: Lipid A disaccaride synthase | 2,3-Bis(3-hydroxytetradecanoyl)-beta-D-glucosaminyl 1-phosphate + UDP-2,3-bis(3-hydroxytetradecanoyl)glucosamine → H+ + Lipid A Disaccharide + UDP | cytosol | 2.4.1.182 | WP_000139678.1 or A31K_RS11740 | -
TDSK: Tetraacyldisaccharide 4kinase | ATP + Lipid A Disaccharide → ADP + H+ + 2,3,23-Tetrakis(beta-hydroxymyristoyl)-D-glucosaminyl-1,6-beta-D-glucosamine 1,4-bisphosphate | cytosol | 2.7.1.130 | WP_001607127.1 or A31K_RS08070 | -
USHD: UDP-sugar hydrolase | H2O + UDP-2,3-bis(3-hydroxytetradecanoyl)glucosamine → 2 H+ + 2,3-Bis(3-hydroxytetradecanoyl)-beta-D-glucosaminyl 1-phosphate + UMP | cytosol | 3.6.1.45 | A31K_RS10150 | -

Genes: A31K_RS16735, WP_001606739.1, A31K_RS00985, A31K_RS07490, A31K_RS04010, WP_001295958.1, WP_001296141.1, A31K_RS16690, A31K_RS16675, A31K_RS11645, WP_001296149.1, A31K_RS16680, A31K_RS16705, A31K_RS16725, A31K_RS16730, A31K_RS16670, A31K_RS16715, WP_000011610.1, WP_001606113.1, A31K_RS08055, A31K_RS20095, WP_000922438.1, A31K_RS11775, A31K_RS18830, A31K_RS06540, WP_000139678.1, A31K_RS11740, A31K_RS16710, A31K_RS02730, WP_001607127.1, A31K_RS08070, A31K_RS11755, A31K_RS12190, WP_000595482.1, A31K_RS10150